D-Alanine metabolism in Streptococcus pyogenes STAB901
Subsystem of 1440772.3 (emmamglass/PATHGENN), a genome-scale metabolic model of Streptococcus pyogenes STAB901. It holds 3 reactions and 5 genes.
The model file names no subsystems; reactions are grouped by the subsystem or pathway that their identifiers have in BiGG, VMH, KEGG or MetaCyc, so a group may be only a fragment of its pathway.
Identifiers like spy:SPy_1802 are KEGG genes, often of other species, which seem to stand in for this genome's matching genes.

reaction | equation | compartment | EC | gene rule | PMID
ALAR | L-Alanine ⇌ D-Alanine | cytosol | 5.1.1.1 | spy:SPy_1802 | -
ALAALAr | 2 D-Alanine + ATP → ADP + Phosphate + H+ + Ala-Ala | cytosol | 6.3.2.4 | spg:SpyM3_1084 or spy:SPy_1421 | -
D-Alanine:poly(ribitol phosphate) ligase (AMP-forming) | (Ribitol phosphate)n + ATP + D-Alanine ⇌ O-D-Alanyl-poly(ribitol phosphate) + PPi + AMP + H+ | cytosol | 6.1.1.13 | spy:SPy_1312 or spy:SPy_1310 | -

Genes: spg:SpyM3_1084, spy:SPy_1421, spy:SPy_1802, spy:SPy_1312, spy:SPy_1310